One subsystem of MGYG000318321.gff (ParkinsonLab/ChickenGIT_modeling), a genome-scale metabolic model of an organism or community that the file does not name: 15 reactions and 3 genes.

- H2O + Acetyl-CoA + Oxaloacetate -> H+ + CoA + Citrate in the cytosol. acetyl-CoA:oxaloacetate C-acetyltransferase (thioester-hydrolysing) (EC 2.3.3.3, 2.3.3.16, 2.3.3.1, 4.1.3.7), encoded by MGYG000318321_1_159840_158509.
- Citrate <-> Isocitrate in the cytosol. citrate hydroxymutase (EC 4.2.1.3, 4.2.1.4), encoded by MGYG000318321_7_52417_50288.
- NADP + Isocitrate -> CO2 + NADPH + 2-Oxoglutarate in the cytosol. Isocitrate:NADP+ oxidoreductase (decarboxylating) (EC 1.1.1.42), encoded by MGYG000318321_15_34929_36119.
- NADP + Isocitrate <-> H+ + NADPH + Oxalosuccinate in the cytosol. Isocitrate:NADP+ oxidoreductase (decarboxylating) (EC 1.1.1.42), encoded by MGYG000318321_15_34929_36119.
- H+ + Oxalosuccinate -> CO2 + 2-Oxoglutarate in the cytosol. oxalosuccinate carboxy-lyase (2-oxoglutarate-forming) (EC 1.1.1.42), encoded by MGYG000318321_15_34929_36119.
- NADP + D-threo-Isocitric acid <-> H+ + NADPH + Oxalosuccinate in the cytosol. Isocitrate:NADP+ oxidoreductase (EC 1.1.1.42), encoded by MGYG000318321_15_34929_36119.
- NADP + D-erythro-Isocitric acid <-> H+ + NADPH + Oxalosuccinate in the cytosol. Isocitrate:NADP+ oxidoreductase (EC 1.1.1.42), encoded by MGYG000318321_15_34929_36119.
- Isocitrate <-> H2O + cis-Aconitate in the cytosol. isocitrate hydro-lyase (cis-aconitate-forming) (EC 4.2.1.3, 4.2.1.4), encoded by MGYG000318321_7_52417_50288.
- Citrate <-> H2O + cis-Aconitate in the cytosol. citrate hydro-lyase (cis-aconitate-forming) (EC 4.2.1.3, 4.2.1.4), encoded by MGYG000318321_7_52417_50288.
- D-threo-Isocitric acid <-> H2O + cis-Aconitate in the cytosol. isocitrate hydro-lyase (cis-aconitate-forming) (EC 4.2.1.3, 4.2.1.4), encoded by MGYG000318321_7_52417_50288.
- D-erythro-Isocitric acid <-> H2O + cis-Aconitate in the cytosol. isocitrate hydro-lyase (cis-aconitate-forming) (EC 4.2.1.3, 4.2.1.4), encoded by MGYG000318321_7_52417_50288.
- Citrate <-> D-threo-Isocitric acid in the cytosol. citrate hydroxymutase (EC 4.2.1.3, 4.2.1.4), encoded by MGYG000318321_7_52417_50288.
- NADP + D-threo-Isocitric acid -> CO2 + NADPH + 2-Oxoglutarate in the cytosol. Isocitrate:NADP+ oxidoreductase (decarboxylating) (EC 1.1.1.42), encoded by MGYG000318321_15_34929_36119.
- Citrate <-> D-erythro-Isocitric acid in the cytosol. citrate hydroxymutase (EC 4.2.1.3, 4.2.1.4), encoded by MGYG000318321_7_52417_50288.
- NADP + D-erythro-Isocitric acid -> CO2 + NADPH + 2-Oxoglutarate in the cytosol. Isocitrate:NADP+ oxidoreductase (decarboxylating) (EC 1.1.1.42), encoded by MGYG000318321_15_34929_36119.

Subsystem: TCA cycle V (2-oxoglutarate synthase)